CA1 (SystemsBioinformatics/pub-data): Reactions with no subsystem
Organism: Pseudomonas putida KT2440
22 reactions and 22 genes.

reaction | equation | compartment | EC | gene rule | PMID
R_ALCD3: Alcohol dehydrogenase (propanol) | NAD+ + 1-Propanol ⇌ Propanal + H+ + NADH | cytosol | 1.1.1.202 | PP_2682 or PP_2803 | -
R_ASR2: Arsenate reductase (thioredoxin) | Reduced thioredoxin + Arsenate → H2O + Oxidized thioredoxin + Arsenite | cytosol | 1.20.4.4 | PP_1928 | -
R_CMLDC: 4 carboxymuconolactone decarboxylase | 4-Carboxymuconolactone → H+ + CO2 + 5-Oxo-4,5-dihydrofuran-2-acetate | cytosol | 4.1.1.44 | PP_2422 | -
R_CYSS2 | O-Acetyl-L-serine + Thiosulfate → Acetate + S-Sulfo-L-cysteine | cytosol | 2.5.1.47 | PP_1654 | -
R_SCYSSL_1: SCYSSL | S-Sulfo-L-cysteine + 2 Reduced glutathione ⇌ H+ + Sulfite + L-Cysteine + Oxidized glutathione | cytosol | - | - | -
R_CYSLY3: Cysteine lyase (nadph) | H+ + NADPH + L-Cysteine → NADP+ + L-Alanine + Hydrogen sulfide | cytosol | - | PP_4214 | -
Growth: Biomass reaction | 0.000215957 10-Formyltetrahydrofolate + 52.4155 ATP + 0.254849 L-Glutamate + 47.0666 H2O + 0.00177318 NAD+ + 0.000557809 CoA + 0.000432883 NADP+ + 0.208303 GTP + 0.000215957 S-Adenosyl-L-methionine + 0.436303 L-Leucine + 0.233442 L-Aspartate + 0.000215957 FAD + 0.497466 L-Alanine + 0.00504062 Chloride + 0.000215957 Riboflavin + 0.254849 L-Glutamine + 0.0886878 L-Cysteine + 0.208977 L-Serine + 0.245675 L-Threonine + 0.0917461 L-Histidine + 0.000215957 Thiamine diphosphate + 0.129292 CTP + 0.0253397 DATP + 0.0261638 DGTP + 0.59329 Glycine + 0.148832 L-Methionine + 0.000215957 5,6,7,8-Tetrahydrofolate + 0.233442 L-Asparagine + 0.000215957 Pyridoxal 5'-phosphate + 0.286451 L-Arginine + 9.68419e-05 Menaquinol 8 + 0.214074 L-Proline + 0.332324 L-Lysine + 0.00650293 Fe2+ + 0.179414 L-Phenylalanine + 0.004201 Sulfate + 0.189029 Potassium + 0.281354 L-Isoleucine + 0.000686609 Cu2+ + 0.00504062 Calcium + 0.00840103 Magnesium + 0.000669178 Mn2+ + 9.68419e-05 Co2+ + 0.000330231 Zinc + 0.00756142 Fe3+ + 0.139553 UTP + 0.0261638 DCTP + 0.000215957 5,10-Methylenetetrahydrofolate + 0.0253397 DTTP + 0.0550478 L-Tryptophan + 0.409798 L-Valine + 0.133541 L-Tyrosine + 0.0968419 Undecaprenyl-diphospho-N-acetylmuramoyl-(N-acetylglucosamine)-L-ala-D-glu-meso-2,6-diaminopimeloyl-D-ala-D-ala → 52.2462 ADP + 52.242 Phosphate + 52.2462 H+ + 0.749462 Diphosphate | cytosol | - | - | -
R_CYSTAi: Cysteine transaminase irreversible | L-Glutamate + Mercaptopyruvate → 2-Oxoglutarate + L-Cysteine | cytosol | 2.6.1.3 | PP_4197 | -
R_FLDR: Flavodoxin reductase (NADPH) | H+ + NADPH + Flavodoxin (oxidized) - obsolete → NADP+ + Flavodoxin (reduced) - obsolete | cytosol | 1.19.1.1, 1.19.1. | PP_1638 or PP_4646 or (PP_0684 and PP_2637) or (PP_1423 and PP_2637) | -
R_GRXR: Glutaredoxin reductase | 2 Reduced glutathione + Glutaredoxin (oxidized) → Oxidized glutathione + Glutaredoxin (reduced) | cytosol | 1.8.4.2 | PP_1081 or PP_5054 | -
R_HACD1_2: 3 hydroxyacyl CoA dehydrogenase  acetoacetyl CoA | H+ + NADH + Acetoacetyl-CoA ⇌ NAD+ + S 3 Hydroxybutyryl CoA | cytosol | - | PP_3755 | -
R_KAT2: 3-ketoacyl-CoA thiolase | CoA + 3-Oxohexanoyl-CoA → Acetyl-CoA + Butanoyl-CoA | cytosol | 2.3.1.9 | PP_0582 or PP_2137 or PP_2215 | -
R_HMGCOASi: Hydroxymethylglutaryl CoA synthase (ir) | H2O + Acetyl-CoA + Acetoacetyl-CoA → H+ + CoA + Hydroxymethylglutaryl CoA C27H39N7O20P3S | cytosol | 2.3.3.10 | - | -
R_KAT3: 3-ketoacyl-CoA thiolase | CoA + 3-Oxooctanoyl-CoA → Acetyl-CoA + Hexanoyl-CoA (n-C6:0CoA) | cytosol | 2.3.1.9 | PP_0582 or PP_2137 | -
R_KAT4: 3-ketoacyl-CoA thiolase | CoA + 3-Oxodecanoyl-CoA → Acetyl-CoA + Octanoyl-CoA (n-C8:0CoA) | cytosol | 2.3.1.9 | PP_0582 or PP_2137 | -
R_KAT5: 3-ketoacyl-CoA thiolase | CoA + 3-Oxododecanoyl-CoA → Acetyl-CoA + Decanoyl-CoA (n-C10:0CoA) | cytosol | 2.3.1.9 | PP_0582 or PP_2137 | -
R_KAT6: 3-ketoacyl-CoA thiolase | CoA + 3-Oxotetradecanoyl-CoA → Acetyl-CoA + Dodecanoyl-CoA (n-C12:0CoA) | cytosol | 2.3.1.9 | PP_0582 or PP_2137 | -
R_KAT7: 3-ketoacyl-CoA thiolase | CoA + 3-Oxohexadecanoyl-CoA → Acetyl-CoA + Tetradecanoyl-CoA (n-C14:0CoA) | cytosol | 2.3.1.9 | PP_0582 or PP_2137 | -
R_NIT1b_1: Nitrogenase | 16 ATP + 16 H2O + 4 Ferredoxin (reduced form 4:2) + Nitrogen → 16 ADP + 16 Phosphate + 2 Ammonium + 6 H+ + H2 + 4 Ferredoxin (oxidized form 4:2) | cytosol | - | PP_4342 | -
R_NOX: NADH oxidase | O2 + H+ + NADH → Hydrogen peroxide + NAD+ | cytosol | 1.6.3.3 | PP_2910 and PP_4456 | -
R_CYSTL_1: Cystathionine b lyase | H2O + L Cystathionine → Ammonium + Pyruvate + L-Homocysteine | cytosol | - | - | -
R_CYSTS_2: Cystathionine b synthase | L-Serine + L-Homocysteine → H2O + L Cystathionine | cytosol | - | PP_1113 | -

Genes: PP_2682, PP_2803, PP_1928, PP_2422, PP_4214, PP_1654, PP_4197, PP_1113, PP_1638, PP_4646, PP_0684, PP_2637, PP_1423, PP_1081, PP_5054, PP_3755, PP_0582, PP_2137, PP_2215, PP_4342, PP_2910, PP_4456